Lysine biosynthesis - Pseudomonas sp. KUIN-1
KEGG pathway psku00300
Organism: Pseudomonas sp. KUIN-1 (Prokaryotes > Bacteria > other Gammaproteobacteria > Pseudomonas)
Projected from a reference pathway through KEGG orthologs, so not all of it need apply to this organism.
Class: Metabolism > Amino acid metabolism

## Lysine biosynthesis, succinyl-DAP pathway, aspartate => lysine (module M00016, complete in this genome)
1) L-Aspartate => 4-Phospho-L-aspartate. ATP + L-Aspartate <=> ADP + 4-Phospho-L-aspartate (R00480, EC 2.7.2.4). Catalysed by aspartate kinase: KUIN1_35200.
2) 4-Phospho-L-aspartate => L-Aspartate 4-semialdehyde. L-Aspartate 4-semialdehyde + Orthophosphate + NADP+ <=> 4-Phospho-L-aspartate + NADPH + H+ (R02291, EC 1.2.1.11). Catalysed by aspartate-semialdehyde dehydrogenase: asd (KUIN1_19700).
3) L-Aspartate 4-semialdehyde => (2S,4S)-4-Hydroxy-2,3,4,5-tetrahydrodipicolinate. L-Aspartate 4-semialdehyde + Pyruvate <=> (2S,4S)-4-Hydroxy-2,3,4,5-tetrahydrodipicolinate + H2O (R10147, EC 4.3.3.7). Catalysed by 4-hydroxy-tetrahydrodipicolinate synthase: dapA (KUIN1_15220), KUIN1_15990.
4) (2S,4S)-4-Hydroxy-2,3,4,5-tetrahydrodipicolinate => 2,3,4,5-Tetrahydrodipicolinate. 2,3,4,5-Tetrahydrodipicolinate + NAD+ + H2O <=> (2S,4S)-4-Hydroxy-2,3,4,5-tetrahydrodipicolinate + NADH + H+ (R04198, EC 1.17.1.8). Catalysed by 4-hydroxy-tetrahydrodipicolinate reductase: dapB (KUIN1_41750). Alternatively: 2,3,4,5-Tetrahydrodipicolinate + NADP+ + H2O <=> (2S,4S)-4-Hydroxy-2,3,4,5-tetrahydrodipicolinate + NADPH + H+ (R04199, EC 1.17.1.8). Catalysed by 4-hydroxy-tetrahydrodipicolinate reductase: dapB.
5) 2,3,4,5-Tetrahydrodipicolinate => N-Succinyl-2-L-amino-6-oxoheptanedioate. Succinyl-CoA + 2,3,4,5-Tetrahydrodipicolinate + H2O <=> CoA + N-Succinyl-2-L-amino-6-oxoheptanedioate (R04365, EC 2.3.1.117). Catalysed by 2,3,4,5-tetrahydropyridine-2,6-dicarboxylate N-succinyltransferase: dapD (KUIN1_14190).
6) N-Succinyl-2-L-amino-6-oxoheptanedioate <=> N-Succinyl-LL-2,6-diaminoheptanedioate. N-Succinyl-LL-2,6-diaminoheptanedioate + 2-Oxoglutarate <=> N-Succinyl-2-L-amino-6-oxoheptanedioate + L-Glutamate (R04475, EC 2.6.1.17). Catalysed by acetylornithine/N-succinyldiaminopimelate aminotransferase: argD_1 (KUIN1_23500); N-succinyldiaminopimelate aminotransferase: KUIN1_14230.
7) N-Succinyl-LL-2,6-diaminoheptanedioate => LL-2,6-Diaminoheptanedioate. N-Succinyl-LL-2,6-diaminoheptanedioate + H2O <=> Succinate + LL-2,6-Diaminoheptanedioate (R02734, EC 3.5.1.18). Catalysed by succinyl-diaminopimelate desuccinylase: KUIN1_07850, dapE (KUIN1_14140).
8) LL-2,6-Diaminoheptanedioate <=> meso-2,6-Diaminoheptanedioate (R02735, EC 5.1.1.7). Catalysed by diaminopimelate epimerase: dapF (KUIN1_01720).
9) meso-2,6-Diaminoheptanedioate => L-Lysine. meso-2,6-Diaminoheptanedioate <=> L-Lysine + CO2 (R00451, EC 4.1.1.20). Catalysed by diaminopimelate decarboxylase: KUIN1_25700, lysA (KUIN1_01710).

## Further reactions
* 2-Oxoadipate <=> L-2-Aminoadipate. L-2-Aminoadipate + 2-Oxoglutarate <=> 2-Oxoadipate + L-Glutamate (R01939, EC 2.6.1.39). Catalysed by 2-aminoadipate transaminase: KUIN1_18290.
* meso-2,6-Diaminoheptanedioate => UDP-N-acetylmuramoyl-L-alanyl-gamma-D-glutamyl-meso-2,6-diaminopimelate. ATP + UDP-N-acetylmuramoyl-L-alanyl-D-glutamate + meso-2,6-Diaminoheptanedioate <=> ADP + Orthophosphate + UDP-N-acetylmuramoyl-L-alanyl-gamma-D-glutamyl-meso-2,6-diaminopimelate (R02788, EC 6.3.2.13). Catalysed by UDP-N-acetylmuramoyl-L-alanyl-D-glutamate--2,6-diaminopimelate ligase: murE (KUIN1_40880).
* UDP-N-acetylmuramoyl-L-alanyl-gamma-D-glutamyl-meso-2,6-diaminopimelate => UDP-N-acetylmuramoyl-L-alanyl-D-glutamyl-6-carboxy-L-lysyl-D-alanyl-D-alanine. ATP + UDP-N-acetylmuramoyl-L-alanyl-gamma-D-glutamyl-meso-2,6-diaminopimelate + D-Alanyl-D-alanine <=> ADP + Orthophosphate + UDP-N-acetylmuramoyl-L-alanyl-D-glutamyl-6-carboxy-L-lysyl-D-alanyl-D-alanine (R04617, EC 6.3.2.10). Catalysed by UDP-N-acetylmuramoyl-tripeptide--D-alanyl-D-alanine ligase: murF (KUIN1_40870).
* L-Homoserine <=> L-Aspartate 4-semialdehyde. L-Homoserine + NAD+ <=> L-Aspartate 4-semialdehyde + NADH + H+ (R01773, EC 1.1.1.3). Catalysed by homoserine dehydrogenase: KUIN1_13720.
* L-Homoserine <=> L-Aspartate 4-semialdehyde. L-Homoserine + NADP+ <=> L-Aspartate 4-semialdehyde + NADPH + H+ (R01775, EC 1.1.1.3). Catalysed by homoserine dehydrogenase: KUIN1_13720.

## Modules complete in this genome
* Lysine biosynthesis, succinyl-DAP pathway, aspartate => lysine (M00016)
